One subsystem of L_lactis_310 (DriesClose/Validation-PaRMMoSaHN), a genome-scale metabolic model of an organism or community that the file does not name: 8 reactions and 6 genes.

1. cytochrome oxidase bd (ubiquinol-8: 2 protons) (periplasm), EC 7.1.1.7, 1.10.3.14
   2 H+ [cytosol] + 0.5 O2 [cytosol] + Ubiquinol-8 [cytosol] => H2O [cytosol] + 2 H+ [extracellular space] + Ubiquinone-8 [cytosol]
   Genes: MAHDIM_04280 and MAHDIM_04285

2. ubiquinol oxidase, EC 7.1.1.7, 1.10.3.14
   4 H+ [cytosol] + O2 [cytosol] + 2 Ubiquinol-8 [cytosol] => 2 H2O [cytosol] + 4 H+ [extracellular space] + 2 Ubiquinone-8 [cytosol]
   Genes: MAHDIM_04280 and MAHDIM_04285

3. fumarate reductase, EC 1.3.5.1
   Fumarate + Menaquinol 8 => Succinate + Menaquinone 8  (cytosol)
   Genes: (MAHDIM_02485 or MAHDIM_07070 or MAHDIM_07075) and MAHDIM_06420

4. fumarate reductase complex (i.e. FRD, involved in anaerobic respiration, repressed in aerobic respiration), EC 1.3.5.1
   Succinate + Ubiquinone-8 => Fumarate + Ubiquinol-8  (cytosol)

5. fumarate reductase, EC 1.3.5.1
   Fumarate + 2-Demethylmenaquinol 8 => Succinate + 2-Demethylmenaquinone 8  (cytosol)
   Genes: (MAHDIM_02485 or MAHDIM_07070 or MAHDIM_07075) and MAHDIM_06420

6. Succinic dehydrogenase, EC 1.3.5.1
   Succinate + Ubiquinone-6 => Fumarate + Ubiquinol-6  (cytosol)

7. succinate dehydrogenase (menaquinol 7:0 proton), EC 1.3.5.1
   Fumarate [cytosol] + mql7 [extracellular space] <=> Succinate [cytosol] + Menaquinone 7 [extracellular space]
   Genes: (MAHDIM_02485 or MAHDIM_07070 or MAHDIM_07075) and MAHDIM_06420

8. succinate dehydrogenase (methylmenaquinol 7: 0proton), EC 1.3.5.1
   Fumarate [cytosol] + methymenaquinol 7 [extracellular space] => Succinate [cytosol] + methylmenaquinone 7 [extracellular space]
   Genes: (MAHDIM_02485 or MAHDIM_07070 or MAHDIM_07075) and MAHDIM_06420

Subsystem: succinate to cytochrome bd oxidase electron transfer